One subsystem of C_beijerinckii_13821 (DriesClose/Validation-PaRMMoSaHN), a genome-scale metabolic model of an organism or community that the file does not name: 4 reactions and 5 genes.

- H2O + CO2 + NH3 + 2 ATP -> Phosphate + 3 H+ + 2 ADP + Carbamoylphosphate in the cytosol. Carbon-dioxide:ammonia ligase (ADP-forming,carbamate-phosphorylating) (EC 6.3.4.16, 2.7.2.5), encoded by EGBHEG_23000.
- Carbamoylphosphate + Ornithine -> Phosphate + H+ + Citrulline in the cytosol. Carbamoyl-phosphate:L-ornithine carbamoyltransferase (EC 2.1.3.3), encoded by EGBHEG_03405 or EGBHEG_08755.
- ATP + L-Aspartate + Citrulline -> PPi + 2 H+ + AMP + L-Argininosuccinate in the cytosol. L-Citrulline:L-aspartate ligase (AMP-forming) (EC 6.3.4.5), encoded by EGBHEG_08785.
- L-Argininosuccinate <-> Fumarate + L-Arginine in the cytosol. 2-(Nomega-L-arginino)succinate arginine-lyase (fumarate-forming) (EC 4.3.2.1), encoded by EGBHEG_08780.

Subsystem: urea cycle